ecModel (SysBioChalmers/EnzymeConstrained_humanModels): Oxidative phosphorylation
Organism: Homo sapiens
67 reactions and 102 genes.

reaction | equation | compartment | EC | gene rule | PMID
(arm) | H2O + PPi → pmet_HMR_3975 | endoplasmic reticulum | - | LHPP or PPA2 or PRUNE1 or PPA1 | -
(No1) | pmet_HMR_3975 [endoplasmic reticulum] + 4.9759e-06 prot_Q9H008 [extracellular] → H+ [endoplasmic reticulum] + 2 Pi [endoplasmic reticulum] | several | - | LHPP | -
(No2) | pmet_HMR_3975 [endoplasmic reticulum] + 4.9759e-06 prot_Q9H2U2 [extracellular] → H+ [endoplasmic reticulum] + 2 Pi [endoplasmic reticulum] | several | - | PPA2 | -
(No3) | pmet_HMR_3975 [endoplasmic reticulum] + 4.9759e-06 prot_Q86TP1 [extracellular] → H+ [endoplasmic reticulum] + 2 Pi [endoplasmic reticulum] | several | - | PRUNE1 | -
(No4) | pmet_HMR_3975 [endoplasmic reticulum] + 4.9759e-06 prot_Q15181 [extracellular] → H+ [endoplasmic reticulum] + 2 Pi [endoplasmic reticulum] | several | - | PPA1 | -
(arm) | H2O + PPi → pmet_HMR_3977 | cytosol | - | LHPP or PPA2 or PRUNE1 or PPA1 | -
(No1) | 4.9759e-06 prot_Q9H008 [extracellular] + pmet_HMR_3977 [cytosol] → H+ [cytosol] + 2 Pi [cytosol] | several | - | LHPP | -
(No2) | 4.9759e-06 prot_Q9H2U2 [extracellular] + pmet_HMR_3977 [cytosol] → H+ [cytosol] + 2 Pi [cytosol] | several | - | PPA2 | -
(No3) | 4.9759e-06 prot_Q86TP1 [extracellular] + pmet_HMR_3977 [cytosol] → H+ [cytosol] + 2 Pi [cytosol] | several | - | PRUNE1 | -
(No4) | 4.9759e-06 prot_Q15181 [extracellular] + pmet_HMR_3977 [cytosol] → H+ [cytosol] + 2 Pi [cytosol] | several | - | PPA1 | -
(arm) | H2O + PPi → pmet_HMR_3979 | peroxisome | - | LHPP or PPA2 or PRUNE1 or PPA1 | -
(No1) | 4.9759e-06 prot_Q9H008 [extracellular] + pmet_HMR_3979 [peroxisome] → H+ [peroxisome] + 2 Pi [peroxisome] | several | - | LHPP | -
(No2) | 4.9759e-06 prot_Q9H2U2 [extracellular] + pmet_HMR_3979 [peroxisome] → H+ [peroxisome] + 2 Pi [peroxisome] | several | - | PPA2 | -
(No3) | 4.9759e-06 prot_Q86TP1 [extracellular] + pmet_HMR_3979 [peroxisome] → H+ [peroxisome] + 2 Pi [peroxisome] | several | - | PRUNE1 | -
(No4) | 4.9759e-06 prot_Q15181 [extracellular] + pmet_HMR_3979 [peroxisome] → H+ [peroxisome] + 2 Pi [peroxisome] | several | - | PPA1 | -
(arm) | FADH2 + ubiquinone → pmet_HMR_6911 | mitochondria | - | ETFB or ETFA or SDHC or ETFDH | -
(No1) | pmet_HMR_6911 [mitochondria] + 3.4125e-06 prot_P38117 [extracellular] → FAD [mitochondria] + ubiquinol [mitochondria] | several | - | ETFB | -
(No2) | pmet_HMR_6911 [mitochondria] + 3.4125e-06 prot_P13804 [extracellular] → FAD [mitochondria] + ubiquinol [mitochondria] | several | - | ETFA | -
(No3) | 3.4125e-06 prot_Q99643 [extracellular] + pmet_HMR_6911 [mitochondria] → FAD [mitochondria] + ubiquinol [mitochondria] | several | - | SDHC | -
(No4) | pmet_HMR_6911 [mitochondria] + 3.4125e-06 prot_Q16134 [extracellular] → FAD [mitochondria] + ubiquinol [mitochondria] | several | - | ETFDH | -
(arm) | H2O + PPi → pmet_HMR_6912 | mitochondria | - | LHPP or PPA2 or PRUNE1 or PPA1 | -
(No1) | 4.9759e-06 prot_Q9H008 [extracellular] + pmet_HMR_6912 [mitochondria] → H+ [mitochondria] + 2 Pi [mitochondria] | several | - | LHPP | -
(No2) | 4.9759e-06 prot_Q9H2U2 [extracellular] + pmet_HMR_6912 [mitochondria] → H+ [mitochondria] + 2 Pi [mitochondria] | several | - | PPA2 | -
(No3) | 4.9759e-06 prot_Q86TP1 [extracellular] + pmet_HMR_6912 [mitochondria] → H+ [mitochondria] + 2 Pi [mitochondria] | several | - | PRUNE1 | -
(No4) | 4.9759e-06 prot_Q15181 [extracellular] + pmet_HMR_6912 [mitochondria] → H+ [mitochondria] + 2 Pi [mitochondria] | several | - | PPA1 | -
(arm) | ADP [mitochondria] + Pi [mitochondria] + 4 H+ [inner mitochondria] → pmet_HMR_6916 [mitochondria] | several | - | (ATP5F1D and ATP5F1B and ATP5PB and ATP5F1E and ATP5F1A and ATP5PF and ATP5MC1 and ATP5F1C and ATP5MG and ATP5PD and ATP5ME and MT-ATP6 and MT-ATP8 and ATP5MF and ATP5PO) or ATPAF1 or DMAC2L or ATP5MC2 or ATP5MC3 or ATP5MJ or ATPAF2 or ATP5MK | -
(No1) | pmet_HMR_6916 [mitochondria] + 1.634e-05 prot_O75947 [extracellular] + 1.634e-05 prot_O75964 [extracellular] + 1.634e-05 prot_P00846 [extracellular] + 1.634e-05 prot_P03928 [extracellular] + 1.634e-05 prot_P05496 [extracellular] + 1.634e-05 prot_P06576 [extracellular] + 1.634e-05 prot_P18859 [extracellular] + 1.634e-05 prot_P24539 [extracellular] + 1.634e-05 prot_P25705 [extracellular] + 1.634e-05 prot_P30049 [extracellular] + 1.634e-05 prot_P36542 [extracellular] + 1.634e-05 prot_P48047 [extracellular] + 1.634e-05 prot_P56134 [extracellular] + 1.634e-05 prot_P56381 [extracellular] + 1.634e-05 prot_P56385 [extracellular] → ATP [mitochondria] + 4 H+ [mitochondria] + H2O [mitochondria] | several | - | ATP5F1D and ATP5F1B and ATP5PB and ATP5F1E and ATP5F1A and ATP5PF and ATP5MC1 and ATP5F1C and ATP5MG and ATP5PD and ATP5ME and MT-ATP6 and MT-ATP8 and ATP5MF and ATP5PO | -
(No2) | pmet_HMR_6916 [mitochondria] + 1.634e-05 prot_Q5TC12 [extracellular] → ATP [mitochondria] + 4 H+ [mitochondria] + H2O [mitochondria] | several | - | ATPAF1 | -
(No3) | pmet_HMR_6916 [mitochondria] + 1.634e-05 prot_Q99766 [extracellular] → ATP [mitochondria] + 4 H+ [mitochondria] + H2O [mitochondria] | several | - | DMAC2L | -
(No4) | pmet_HMR_6916 [mitochondria] + 1.634e-05 prot_Q06055 [extracellular] → ATP [mitochondria] + 4 H+ [mitochondria] + H2O [mitochondria] | several | - | ATP5MC2 | -
(No5) | pmet_HMR_6916 [mitochondria] + 1.634e-05 prot_P48201 [extracellular] → ATP [mitochondria] + 4 H+ [mitochondria] + H2O [mitochondria] | several | - | ATP5MC3 | -
(No6) | pmet_HMR_6916 [mitochondria] + 1.634e-05 prot_P56378 [extracellular] → ATP [mitochondria] + 4 H+ [mitochondria] + H2O [mitochondria] | several | - | ATP5MJ | -
(No7) | pmet_HMR_6916 [mitochondria] + 1.634e-05 prot_Q8N5M1 [extracellular] → ATP [mitochondria] + 4 H+ [mitochondria] + H2O [mitochondria] | several | - | ATPAF2 | -
(No8) | pmet_HMR_6916 [mitochondria] + 1.634e-05 prot_Q96IX5 [extracellular] → ATP [mitochondria] + 4 H+ [mitochondria] + H2O [mitochondria] | several | - | ATP5MK | -
(arm) | 5 H+ + NADH + ubiquinone → pmet_HMR_6921 | mitochondria | - | (NDUFAB1 and NDUFS1 and NDUFB4 and NDUFB2 and NDUFB7 and NDUFC1 and NDUFS8 and NDUFS7 and NDUFB3 and NDUFA8 and NDUFA1 and NDUFA5 and NDUFA10 and NDUFA2 and NDUFB5 and NDUFA9 and NDUFB10 and NDUFS6 and NDUFB11 and NDUFB9 and NDUFC2 and NDUFS2 and NDUFV3 and NDUFS4 and NDUFB6 and NDUFB8 and NDUFV1 and NDUFS5 and NDUFA11 and NDUFV2 and NDUFB1 and NDUFA12 and NDUFA13 and COXFA4 and MT-ND6 and MT-ND2 and MT-ND5 and MT-ND3 and MT-ND1 and MT-ND4L and NDUFS3) or EARS2 or IK or NDUFA3 or NDUFA6 or MT-ND4 | -
(No1) | pmet_HMR_6921 [mitochondria] + 0.00010288 prot_O00217 [extracellular] + 0.00010288 prot_O00483 [extracellular] + 0.00010288 prot_O14561 [extracellular] + 0.00010288 prot_O15239 [extracellular] + 0.00010288 prot_O43181 [extracellular] + 0.00010288 prot_O43674 [extracellular] + 0.00010288 prot_O43676 [extracellular] + 0.00010288 prot_O43677 [extracellular] + 0.00010288 prot_O43678 [extracellular] + 0.00010288 prot_O43920 [extracellular] + 0.00010288 prot_O75251 [extracellular] + 0.00010288 prot_O75306 [extracellular] + 0.00010288 prot_O75380 [extracellular] + 0.00010288 prot_O75438 [extracellular] + 0.00010288 prot_O75489 [extracellular] + 0.00010288 prot_O95139 [extracellular] + 0.00010288 prot_O95168 [extracellular] + 0.00010288 prot_O95169 [extracellular] + 0.00010288 prot_O95178 [extracellular] + 0.00010288 prot_O95298 [extracellular] + 0.00010288 prot_O95299 [extracellular] + 0.00010288 prot_O96000 [extracellular] + 0.00010288 prot_P03886 [extracellular] + 0.00010288 prot_P03891 [extracellular] + 0.00010288 prot_P03897 [extracellular] + 0.00010288 prot_P03901 [extracellular] + 0.00010288 prot_P03915 [extracellular] + 0.00010288 prot_P03923 [extracellular] + 0.00010288 prot_P17568 [extracellular] + 0.00010288 prot_P19404 [extracellular] + 0.00010288 prot_P28331 [extracellular] + 0.00010288 prot_P49821 [extracellular] + 0.00010288 prot_P51970 [extracellular] + 0.00010288 prot_P56181 [extracellular] + 0.00010288 prot_Q16718 [extracellular] + 0.00010288 prot_Q16795 [extracellular] + 0.00010288 prot_Q86Y39 [extracellular] + 0.00010288 prot_Q9NX14 [extracellular] + 0.00010288 prot_Q9P0J0 [extracellular] + 0.00010288 prot_Q9UI09 [extracellular] + 0.00010288 prot_Q9Y6M9 [extracellular] → NAD+ [mitochondria] + ubiquinol [mitochondria] + 4 H+ [inner mitochondria] | several | - | NDUFAB1 and NDUFS1 and NDUFB4 and NDUFB2 and NDUFB7 and NDUFC1 and NDUFS8 and NDUFS7 and NDUFB3 and NDUFA8 and NDUFA1 and NDUFA5 and NDUFA10 and NDUFA2 and NDUFB5 and NDUFA9 and NDUFB10 and NDUFS6 and NDUFB11 and NDUFB9 and NDUFC2 and NDUFS2 and NDUFV3 and NDUFS4 and NDUFB6 and NDUFB8 and NDUFV1 and NDUFS5 and NDUFA11 and NDUFV2 and NDUFB1 and NDUFA12 and NDUFA13 and COXFA4 and MT-ND6 and MT-ND2 and MT-ND5 and MT-ND3 and MT-ND1 and MT-ND4L and NDUFS3 | -
(No2) | pmet_HMR_6921 [mitochondria] + 0.0002924 prot_Q5JPH6 [extracellular] → NAD+ [mitochondria] + ubiquinol [mitochondria] + 4 H+ [inner mitochondria] | several | - | EARS2 | -
(No3) | pmet_HMR_6921 [mitochondria] + 0.00010288 prot_Q13123 [extracellular] → NAD+ [mitochondria] + ubiquinol [mitochondria] + 4 H+ [inner mitochondria] | several | - | IK | -
(No4) | pmet_HMR_6921 [mitochondria] + 0.00010288 prot_O95167 [extracellular] → NAD+ [mitochondria] + ubiquinol [mitochondria] + 4 H+ [inner mitochondria] | several | - | NDUFA3 | -
(No5) | pmet_HMR_6921 [mitochondria] + 0.00010288 prot_P56556 [extracellular] → NAD+ [mitochondria] + ubiquinol [mitochondria] + 4 H+ [inner mitochondria] | several | - | NDUFA6 | -
(No6) | pmet_HMR_6921 [mitochondria] + 0.00010288 prot_P03905 [extracellular] → NAD+ [mitochondria] + ubiquinol [mitochondria] + 4 H+ [inner mitochondria] | several | - | MT-ND4 | -
(reversible) (arm) | FAD + ubiquinol → pmet_HMR_6911_REV | mitochondria | - | ETFB or ETFA or SDHC or ETFDH | -
(reversible) (No1) | 3.4125e-06 prot_P38117 [extracellular] + pmet_HMR_6911_REV [mitochondria] → FADH2 [mitochondria] + ubiquinone [mitochondria] | several | - | ETFB | -
(reversible) (No2) | 3.4125e-06 prot_P13804 [extracellular] + pmet_HMR_6911_REV [mitochondria] → FADH2 [mitochondria] + ubiquinone [mitochondria] | several | - | ETFA | -
(reversible) (No3) | 3.4125e-06 prot_Q99643 [extracellular] + pmet_HMR_6911_REV [mitochondria] → FADH2 [mitochondria] + ubiquinone [mitochondria] | several | - | SDHC | -
(reversible) (No4) | 3.4125e-06 prot_Q16134 [extracellular] + pmet_HMR_6911_REV [mitochondria] → FADH2 [mitochondria] + ubiquinone [mitochondria] | several | - | ETFDH | -
(arm) | 4 ferrocytochrome C + 8 H+ + O2 → pmet_HMR_6914 | mitochondria | - | (COX15 and COX4I1 and COX6C and COX5A and MT-CO2 and MT-CO1 and MT-CO3) or COX6A1 or COX7A2 or COX7A2L or COX6B1 or COX7C or COX7B or COX5B or COX17 or COX8A | -
(No1) | pmet_HMR_6914 [mitochondria] + 9.2593e-05 prot_P00395 [extracellular] + 9.2593e-05 prot_P00403 [extracellular] + 9.2593e-05 prot_P00414 [extracellular] + 9.2593e-05 prot_P09669 [extracellular] + 9.2593e-05 prot_P13073 [extracellular] + 9.2593e-05 prot_P20674 [extracellular] + 9.2593e-05 prot_Q7KZN9 [extracellular] → 4 ferricytochrome C [mitochondria] + 2 H2O [mitochondria] + 4 H+ [inner mitochondria] | several | - | COX15 and COX4I1 and COX6C and COX5A and MT-CO2 and MT-CO1 and MT-CO3 | -
(arm) | 2 ferricytochrome C + 2 H+ + ubiquinol → pmet_HMR_6918 | mitochondria | - | UQCRC1 or UQCR11 or UQCRC2 or UQCRB or UQCRQ or UQCRFS1 or UQCRH or CYC1 or UQCR10 or MT-CYB | -
(No1) | pmet_HMR_6918 [mitochondria] + 1.9841e-06 prot_P31930 [extracellular] → 2 ferrocytochrome C [mitochondria] + ubiquinone [mitochondria] + 4 H+ [inner mitochondria] | several | - | UQCRC1 | -
(No2) | pmet_HMR_6918 [mitochondria] + 1.9841e-06 prot_O14957 [extracellular] → 2 ferrocytochrome C [mitochondria] + ubiquinone [mitochondria] + 4 H+ [inner mitochondria] | several | - | UQCR11 | -
(No3) | pmet_HMR_6918 [mitochondria] + 1.9841e-06 prot_P22695 [extracellular] → 2 ferrocytochrome C [mitochondria] + ubiquinone [mitochondria] + 4 H+ [inner mitochondria] | several | - | UQCRC2 | -
(No4) | pmet_HMR_6918 [mitochondria] + 1.9841e-06 prot_P14927 [extracellular] → 2 ferrocytochrome C [mitochondria] + ubiquinone [mitochondria] + 4 H+ [inner mitochondria] | several | - | UQCRB | -
(No5) | pmet_HMR_6918 [mitochondria] + 1.9841e-06 prot_O14949 [extracellular] → 2 ferrocytochrome C [mitochondria] + ubiquinone [mitochondria] + 4 H+ [inner mitochondria] | several | - | UQCRQ | -
(No6) | pmet_HMR_6918 [mitochondria] + 1.9841e-06 prot_P47985 [extracellular] → 2 ferrocytochrome C [mitochondria] + ubiquinone [mitochondria] + 4 H+ [inner mitochondria] | several | - | UQCRFS1 | -
(No7) | pmet_HMR_6918 [mitochondria] + 1.9841e-06 prot_P07919 [extracellular] → 2 ferrocytochrome C [mitochondria] + ubiquinone [mitochondria] + 4 H+ [inner mitochondria] | several | - | UQCRH | -
(No8) | pmet_HMR_6918 [mitochondria] + 1.9841e-06 prot_P08574 [extracellular] → 2 ferrocytochrome C [mitochondria] + ubiquinone [mitochondria] + 4 H+ [inner mitochondria] | several | - | CYC1 | -
(No9) | pmet_HMR_6918 [mitochondria] + 1.9841e-06 prot_Q9UDW1 [extracellular] → 2 ferrocytochrome C [mitochondria] + ubiquinone [mitochondria] + 4 H+ [inner mitochondria] | several | - | UQCR10 | -
(No10) | pmet_HMR_6918 [mitochondria] + 1.9841e-06 prot_P00156 [extracellular] → 2 ferrocytochrome C [mitochondria] + ubiquinone [mitochondria] + 4 H+ [inner mitochondria] | several | - | MT-CYB | -
(No2) | pmet_HMR_6914 [mitochondria] + 9.2593e-05 prot_P12074 [extracellular] → 4 ferricytochrome C [mitochondria] + 2 H2O [mitochondria] + 4 H+ [inner mitochondria] | several | - | COX6A1 | -
(No3) | pmet_HMR_6914 [mitochondria] + 9.2593e-05 prot_O14548 [extracellular] → 4 ferricytochrome C [mitochondria] + 2 H2O [mitochondria] + 4 H+ [inner mitochondria] | several | - | COX7A2L | -
(No4) | pmet_HMR_6914 [mitochondria] + 9.2593e-05 prot_P14854 [extracellular] → 4 ferricytochrome C [mitochondria] + 2 H2O [mitochondria] + 4 H+ [inner mitochondria] | several | - | COX6B1 | -
(No5) | pmet_HMR_6914 [mitochondria] + 9.2593e-05 prot_P15954 [extracellular] → 4 ferricytochrome C [mitochondria] + 2 H2O [mitochondria] + 4 H+ [inner mitochondria] | several | - | COX7C | -
(No6) | pmet_HMR_6914 [mitochondria] + 9.2593e-05 prot_P24311 [extracellular] → 4 ferricytochrome C [mitochondria] + 2 H2O [mitochondria] + 4 H+ [inner mitochondria] | several | - | COX7B | -
(No7) | pmet_HMR_6914 [mitochondria] + 9.2593e-05 prot_P10606 [extracellular] → 4 ferricytochrome C [mitochondria] + 2 H2O [mitochondria] + 4 H+ [inner mitochondria] | several | - | COX5B | -
(No8) | pmet_HMR_6914 [mitochondria] + 9.2593e-05 prot_Q14061 [extracellular] → 4 ferricytochrome C [mitochondria] + 2 H2O [mitochondria] + 4 H+ [inner mitochondria] | several | - | COX17 | -
(No9) | pmet_HMR_6914 [mitochondria] + 9.2593e-05 prot_P10176 [extracellular] → 4 ferricytochrome C [mitochondria] + 2 H2O [mitochondria] + 4 H+ [inner mitochondria] | several | - | COX8A | -